Pathway: Pantothenate and CoA biosynthesis - Anaplasma marginale St. Maries
KEGG pathway ama00770
Organism: Anaplasma marginale St. Maries (Prokaryotes > Bacteria > Alphaproteobacteria > Anaplasma)
The steps and any description are KEGG's general ones. This genome's genes are matched to them by orthology.
Class: Metabolism > Metabolism of cofactors and vitamins

Coenzyme A biosynthesis, pantothenate => CoA (module M00120, partly present)
1) Pantothenate => D-4'-Phosphopantothenate. ATP + Pantothenate <=> ADP + D-4'-Phosphopantothenate (R03018, EC 2.7.1.33). Catalysed by type III pantothenate kinase: AM271.
2) D-4'-Phosphopantothenate => (R)-4'-Phosphopantothenoyl-L-cysteine. CTP + D-4'-Phosphopantothenate + L-Cysteine <=> CMP + Diphosphate + (R)-4'-Phosphopantothenoyl-L-cysteine (R04231, EC 6.3.2.5). Catalysed by phosphopantothenate---cysteine ligase (CTP): AM938.
3) (R)-4'-Phosphopantothenoyl-L-cysteine => Pantetheine 4'-phosphate. Reaction R03269. No gene is listed for this step.
4) Pantetheine 4'-phosphate <=> Dephospho-CoA. ATP + Pantetheine 4'-phosphate <=> Diphosphate + Dephospho-CoA (R03035, EC 2.7.7.3). Catalysed by pantetheine-phosphate adenylyltransferase: coaD (AM509).
5) Dephospho-CoA => CoA. ATP + Dephospho-CoA <=> ADP + CoA (R00130, EC 2.7.1.24). Catalysed by dephospho-CoA kinase: coaE (AM438).

Further reactions
  3-Methyl-2-oxobutanoic acid => 2-Dehydropantoate. 5,10-Methylenetetrahydrofolate + 3-Methyl-2-oxobutanoic acid + H2O <=> Tetrahydrofolate + 2-Dehydropantoate (R01226, EC 2.1.2.11). Catalysed by 3-methyl-2-oxobutanoate hydroxymethyltransferase: panB (AM142).
  (R)-Pantoate + beta-Alanine => Pantothenate. ATP + (R)-Pantoate + beta-Alanine <=> AMP + Diphosphate + Pantothenate (R02473, EC 6.3.2.1). Catalysed by pantoate--beta-alanine ligase: panC (AM1089).
  CoA + Apo-[acyl-carrier protein] => Acyl-carrier protein + Adenosine 3',5'-bisphosphate. CoA + Apo-[acyl-carrier protein] <=> Adenosine 3',5'-bisphosphate + Acyl-carrier protein (R01625, EC 2.7.8.7). Catalysed by holo-[acyl-carrier protein] synthase: acpS (AM506).
  (S)-2-Acetolactate => (R)-2,3-Dihydroxy-3-methylbutanoate. (R)-2,3-Dihydroxy-3-methylbutanoate + NADP+ <=> (S)-2-Acetolactate + NADPH + H+ (R04439, EC 1.1.1.86). Catalysed by ketol-acid reductoisomerase: ilvC (AM1310).
  Pantetheine => Pantetheine 4'-phosphate. ATP + Pantetheine <=> ADP + Pantetheine 4'-phosphate (R02971, EC 2.7.1.33). Catalysed by type III pantothenate kinase: AM271.
  N-((R)-Pantothenoyl)-L-cysteine => (R)-4'-Phosphopantothenoyl-L-cysteine. ATP + N-((R)-Pantothenoyl)-L-cysteine <=> ADP + (R)-4'-Phosphopantothenoyl-L-cysteine (R04391, EC 2.7.1.33). Catalysed by type III pantothenate kinase: AM271.
